AGORA2 Micrococcus luteus NCTC 2665: NAD metabolism
Organism: Micrococcus luteus NCTC 2665
16 reactions and 11 genes.
Reactions are grouped by the subsystem they have in other AGORA2 strains.

1. L-aspartate oxidase, EC 1.4.3.16
   L-aspartate + Fumarate => H+ + Iminoaspartate + Succinate  (cytoplasm)

2. quinolinate synthase, EC 4.1.99.-
   Dihydroxyacetone phosphate + Iminoaspartate => 2 H2O + phosphate + quinolinate(2-)  (cytoplasm)
   Genes: 465515.4.1505.peg

3. Nicotinate-Nucleotide Diphosphorylase (Carboxylating), EC 2.4.2.19
   2 H+ + 5-Phospho-alpha-D-ribose 1-diphosphate + quinolinate(2-) => CO2 + Nicotinate D-ribonucleotide + Diphosphate  (cytoplasm)
   Genes: 465515.4.1506.peg

4. Nicotinate-Nucleotide Adenylyltransferase, EC 2.7.7.1, 2.7.7.18
   ATP + H+ + Nicotinate D-ribonucleotide => Deamino-NAD+ + Diphosphate  (cytoplasm)
   Genes: 465515.4.971.peg

5. NAD synthase (nh3), EC 6.3.1.5, 6.3.5.1
   ATP + Deamino-NAD+ + Ammonium => AMP + H+ + NAD+ + Diphosphate  (cytoplasm)
   Genes: 465515.4.172.peg

6. Nicotinate-nucleotide dimethylbenzimidazole phosphoribosyltransferase, EC 2.4.2.21
   5,6-Dimethylbenzimidazole + Nicotinate D-ribonucleotide => N1-(5-Phospho-alpha-D-ribosyl)-5,6-dimethylbenzimidazole + H+ + Nicotinate  (cytoplasm)

7. NAPRTase, EC 2.4.2.11
   H+ + Nicotinate + 5-Phospho-alpha-D-ribose 1-diphosphate => Nicotinate D-ribonucleotide + Diphosphate  (cytoplasm)
   Genes: g.1629.peg.2149

8. Nicotinate D-Ribonucleotide:Pyrophosphate Phosphoribosyltransferase, EC 2.4.2.11
   Nicotinate D-ribonucleotide + Diphosphate <=> H+ + Nicotinate + 5-Phospho-alpha-D-ribose 1-diphosphate  (cytoplasm)

9. nucleotide phosphatase, EC 2.4.2.1
   H+ + Nicotinate + alpha-D-Ribose 1-phosphate <=> Nicotinate D-ribonucleoside + phosphate  (cytoplasm)
   Genes: g.1629.peg.1996

10. L-aspartate oxidase, EC 1.4.3.16
   L-aspartate + FMN => Reduced FMN + H+ + Iminoaspartate  (cytoplasm)

11. NAD Kinase, EC 2.7.1.23
   ATP + NAD+ => ADP + H+ + NADP+  (cytoplasm)
   Genes: g.1629.peg.205

12. NAD kinase (dTTP), EC 2.7.1.23
   dTTP + NAD+ => dTDP + H+ + NADP+  (cytoplasm)
   Genes: g.1629.peg.205

13. nicotinamide-nucleotide adenylyltransferase, EC 2.7.7.1, 2.7.7.18
   ATP + H+ + NMN => NAD+ + Diphosphate  (cytoplasm)
   Genes: g.1629.peg.1698 or g.1629.peg.2179

14. NMN phosphatase, EC 3.1.3.2
   ADP + H+ + NMN => ATP + N-Ribosylnicotinamide  (cytoplasm)
   Genes: g.1629.peg.1578

15. Purine-Nucleoside Phosphorylase, EC 2.4.2.-, 2.4.2.1
   phosphate + N-Ribosylnicotinamide <=> H+ + Nicotinamide + alpha-D-Ribose 1-phosphate  (cytoplasm)
   Genes: g.1629.peg.1996

16. nicotinamidase, EC 3.5.1.19
   H2O + Nicotinamide => Nicotinate + Ammonium  (cytoplasm)
   Genes: g.1629.peg.2162